One subsystem of Path2Models BMID000000140210, a genome-scale metabolic model of Streptomyces scabies (strain 87.22): 5 reactions and 10 genes.
The model assigns no subsystems; reactions are grouped by the KEGG pathway of their KEGG reaction, so a group may be only a fragment of its pathway. Arrows are two-way because the pipeline did not curate directions.

- H2O + Myrtenol + an oxidized electron acceptor <=> AH2 + dioxygen + alpha-pinene in the intracellular. alpha-Pinene dehydrogenase (EC 1.14.-.-), encoded by SCAB_54411.
- H2O + pinocarveol <=> 2 H(+) + dioxygen + alpha-pinene + 2 e(-) in the intracellular. alpha-Pinene monooxygenase (EC 1.14.-.-), encoded by SCAB_54411.
- H2O + perillyl aldehyde + NAD(+) <=> 2 H(+) + NADH(2-) + perillate in the intracellular. Aldehyde:NAD+ oxidoreductase (EC 1.2.1.3), encoded by SCAB_34751 or SCAB_39931 or SCAB_72631 or SCAB_79811.
- 3-Hydroxy-2,6-dimethyl-5-methylene-heptanoyl-CoA <=> trans-2-Methyl-5-isopropylhexa-2,5-dienoyl-CoA + H2O in the intracellular. trans-2-Methyl-5-isopropylhexa-2,5-dienoyl-CoA hydro-lyase (EC 4.2.1.17), encoded by SCAB_13351 or SCAB_51311 or SCAB_68731 or SCAB_7611 or SCAB_84901.
- 3-Hydroxy-2,6-dimethyl-5-methylene-heptanoyl-CoA <=> cis-2-Methyl-5-isopropylhexa-2,5-dienoyl-CoA + H2O in the intracellular. cis-2-Methyl-5-isopropylhexa-2,5-dienoyl-CoA hydro-lyase (EC 4.2.1.17), encoded by SCAB_13351 or SCAB_51311 or SCAB_68731 or SCAB_7611 or SCAB_84901.

Subsystem: Limonene and pinene degradation